One subsystem of The Consensus Genome-Scale Metabolic Model of Yeast (hongzhonglu/digital_cell_course), a genome-scale metabolic model of Saccharomyces cerevisiae S288C: 3 reactions.

reaction | equation | compartment | EC | gene rule | PMID
H+ transport, mitochondrion-mitochondrial membrane | H+ [mitochondrion] <-> H+ [mitochondrial membrane] | several | - | - | -
glycerol 3-phosphate transport, mitochondrion-mitochondrial membrane | glycerol 3-phosphate [mitochondrion] <-> glycerol 3-phosphate [mitochondrial membrane] | several | - | - | -
diphosphate transport, mitochondrion-mitochondrial membrane | diphosphate [mitochondrion] <-> diphosphate [mitochondrial membrane] | several | - | - | -

Subsystem: Transport [m, mm]